2-Acyl-sn-glycero-3-phosphoglycerol (N-C18:0) metabolism (SMP0682992)

Organism: Neisseria subflava
Category: Metabolite Pathway / Metabolic
Propagated by homology from SMP0653541

Summary
The metabolism of 1-Acyl-sn-glycero-3-phosphoethanolamine compounds represents a tightly coordinated sequence of biosynthetic and degradative processes that connect lipid metabolism with central carbon pathways such as glycolysis. The pathway typically begins with the formation of glycerol 3-phosphate, generated through the NADPH-dependent reduction of dihydroxyacetone phosphate (DHAP) by glycerol-3-phosphate dehydrogenase, linking the lipid pathway to glycolytic intermediates. This glycerol 3-phosphate then serves as a foundational scaffold for phospholipid biosynthesis. In the first acylation step, glycerol-3-phosphate acyltransferase transfers an acyl group from a corresponding acyl-CoA (such as lauroyl-, myristoyl-, or palmitoyl-CoA) to the sn-1 position, producing a lysophosphatidic acid (LysoPA) species. A second acyl chain, typically unsaturated, is added at the sn-2 position by 1-acylglycerol-3-phosphate O-acyltransferase, forming a fully acylated phosphatidic acid (PA). This PA is then activated by CDP-diglyceride synthetase using cytidine triphosphate (CTP) to yield CDP-diacylglycerol (CDP-DG), a key intermediate in the biosynthesis of phospholipids. Through the action of phosphatidylserine synthase, L-serine is incorporated to form phosphatidylserine (PS), which is subsequently decarboxylated by phosphatidylserine decarboxylase to produce phosphatidylethanolamine (PE). This PE can then undergo N-acylation of its ethanolamine headgroup, catalyzed by phospholipase A1, which transfers an additional acyl group (often saturated) from an acyl-CoA to form 1-Acyl-sn-glycero-3-phosphoethanolamine (N-acyl-PE). At this point, the N-acyl-PE molecule may function as a membrane-associated signaling or structural lipid. However, it can also be routed back into central metabolism. Glycerophosphoryl diester phosphodiesterase hydrolyzes the compound to yield 1-acyl-sn-glycerol 3-phosphate, ethanolamine, and a proton. The liberated ethanolamine is further catabolized by ethanolamine ammonia-lyase, which converts it into acetaldehyde and ammonia. Acetaldehyde is then oxidized by acetaldehyde dehydrogenase in the presence of NAD⁺ and Coenzyme A to form acetyl-CoA, a core metabolic intermediate that feeds directly into the TCA cycle or glycolysis via the acetyl-CoA.